Cardiolipin Biosynthesis CL(20:2(11Z,14Z)/18:1(9Z)/14:0/16:0) (SMP0320850)

Organism: Mus musculus
Category: Metabolite Pathway / Metabolic

Description
Cardiolipin (CL) is an important component of the inner mitochondrial membrane where it constitutes about 20% of the total lipid composition. It is essential for the optimal function of numerous enzymes that are involved in mitochondrial energy metabolism (Wikipedia). Cardiolipin biosynthesis occurs mainly in the mitochondria, but there also exists an alternative synthesis route for CDP-diacylglycerol that takes place in the endoplasmic reticulum. This second route may supplement this pathway. All membrane-localized enzymes are coloured dark green in the image. First, dihydroxyacetone phosphate (or glycerone phosphate) from glycolysis is used by the cytosolic enzyme glycerol-3-phosphate dehydrogenase [NAD(+)] to synthesize sn-glycerol 3-phosphate. Second, the mitochondrial outer membrane enzyme glycerol-3-phosphate acyltransferase esterifies an acyl-group to the sn-1 position of sn-glycerol 3-phosphate to form 1-acyl-sn-glycerol 3-phosphate (lysophosphatidic acid or LPA). Third, the enzyme 1-acyl-sn-glycerol-3-phosphate acyltransferase converts LPA into phosphatidic acid (PA or 1,2-diacyl-sn-glycerol 3-phosphate) by esterifying an acyl-group to the sn-2 position of the glycerol backbone. PA is then transferred to the inner mitochondrial membrane to continue cardiolipin synthesis. Fourth, magnesium-dependent phosphatidate cytidylyltransferase catalyzes the conversion of PA into CDP-diacylglycerol. Fifth, CDP-diacylglycerol--glycerol-3-phosphate 3-phosphatidyltransferase synthesizes phosphatidylglycerophosphate (PGP). Sixth, phosphatidylglycerophosphatase and protein-tyrosine phosphatase dephosphorylates PGP to form phosphatidylglycerol (PG). Last, cardiolipin synthase catalyzes the synthesis of cardiolipin by transferring a phosphatidyl group from a second CDP-diacylglycerol to PG. It requires a divalent metal cation cofactor.

Proteins
Glycerol-3-phosphate dehydrogenase [NAD(+)], cytoplasmic (Gpd1, P13707); Glycerol-3-phosphate dehydrogenase [NAD(+)], cytoplasmic (Gpd1, Q5DTS5); 1-Acyl-sn-glycerol-3-phosphate acyltransferase epsilon (Agpat5, Q9D1E8); 1-acyl-sn-glycerol-3-phosphate acyltransferase epsilon (Agpat5, Q8CGN6); Phosphatidate cytidylyltransferase 2 (Cds2, Q99L43); Phosphatidate cytidylyltransferase 2 (Cds2, Q6NSU1); CDP-diacylglycerol--glycerol-3-phosphate 3-phosphatidyltransferase, mitochondrial (Pgs1, Q8BHF7); CDP-diacylglycerol--glycerol-3-phosphate 3-phosphatidyltransferase, mitochondrial (Pgs1, Q8R4R7); Phosphatidylglycerophosphatase and protein-tyrosine phosphatase 1 (Ptpmt1, Q66GT5); Phosphatidylglycerophosphatase and protein-tyrosine phosphatase 1 (Ptpmt1, Q9D622); Glycerol-3-phosphate acyltransferase; Cardiolipin synthase

Genes in the diagram
Gpam, Crls1

Metabolites
CDP-DG(14:0/16:0); Coenzyme A; Cytidine monophosphate; Cytidine triphosphate; Dihydroxyacetone phosphate; Eicosadienoyl-CoA; Glycerol 3-phosphate; Hydrogen Ion; LysoPA(20:2(11Z,14Z)/0:0); NAD; NADH; Oleoyl-CoA; PA(20:2(11Z,14Z)/18:1(9Z)); PG(16:0/16:0); Phosphate; Pyrophosphate; Water

Reactions among these elements
1. Dihydroxyacetone phosphate + NADH => Glycerol 3-phosphate + NAD; catalyst: Glycerol-3-phosphate dehydrogenase [NAD(+)], cytoplasmic (Gpd1)
2. Eicosadienoyl-CoA + Glycerol 3-phosphate => Coenzyme A + LysoPA(20:2(11Z,14Z)/0:0); catalyst: Glycerol-3-phosphate acyltransferase (Gpam)

References
PMID 3027100, PMID 3755721, PMID 3015943, PMID 1721057, PMID 16682971, PMID 16141072